Reactions with no subsystem in Homo sapiens (part 2 of 5)
Subsystem of ecModel_batch (SysBioChalmers/EnzymeConstrained_humanModels), a genome-scale metabolic model of Homo sapiens. It holds 1927 reactions and 1927 genes.

390. draw_prot_P11117
   48.3439 prot_pool -> prot_P11117  (extracellular)
   Genes: ACP2

391. draw_prot_P11172
   52.2211 prot_pool -> prot_P11172  (extracellular)
   Genes: UMPS

392. draw_prot_P11177
   39.2331 prot_pool -> prot_P11177  (extracellular)
   Genes: PDHB

393. draw_prot_P11182
   53.4865 prot_pool -> prot_P11182  (extracellular)
   Genes: DBT

394. draw_prot_P11216
   96.6949 prot_pool -> prot_P11216  (extracellular)
   Genes: PYGB

395. draw_prot_P11274
   142.818 prot_pool -> prot_P11274  (extracellular)
   Genes: BCR

396. draw_prot_P11309
   45.4122 prot_pool -> prot_P11309  (extracellular)
   Genes: PIM1

397. draw_prot_P11310
   46.5878 prot_pool -> prot_P11310  (extracellular)
   Genes: ACADM

398. draw_prot_P11413
   59.2561 prot_pool -> prot_P11413  (extracellular)
   Genes: G6PD

399. draw_prot_P11498
   129.632 prot_pool -> prot_P11498  (extracellular)
   Genes: PC

400. draw_prot_P11586
   101.558 prot_pool -> prot_P11586  (extracellular)
   Genes: MTHFD1

401. draw_prot_P11712
   55.6273 prot_pool -> prot_P11712  (extracellular)
   Genes: CYP2C9

402. draw_prot_P11766
   39.7237 prot_pool -> prot_P11766  (extracellular)
   Genes: ADH5

403. draw_prot_P11801
   48.0348 prot_pool -> prot_P11801  (extracellular)
   Genes: PSKH1

404. draw_prot_P11802
   33.7296 prot_pool -> prot_P11802  (extracellular)
   Genes: CDK4

405. draw_prot_P11908
   34.7689 prot_pool -> prot_P11908  (extracellular)
   Genes: PRPS2

406. draw_prot_P11926
   51.1477 prot_pool -> prot_P11926  (extracellular)
   Genes: ODC1

407. draw_prot_P12074
   12.1547 prot_pool -> prot_P12074  (extracellular)
   Genes: COX6A1

408. draw_prot_P12081
   57.4099 prot_pool -> prot_P12081  (extracellular)
   Genes: HARS1

409. draw_prot_P12268
   55.8045 prot_pool -> prot_P12268  (extracellular)
   Genes: IMPDH2

410. draw_prot_P12277
   42.6439 prot_pool -> prot_P12277  (extracellular)
   Genes: CKB

411. draw_prot_P12532
   47.0364 prot_pool -> prot_P12532  (extracellular)
   Genes: CKMT1A

412. draw_prot_P12694
   50.4706 prot_pool -> prot_P12694  (extracellular)
   Genes: BCKDHA

413. draw_prot_P12931
   59.8341 prot_pool -> prot_P12931  (extracellular)
   Genes: SRC

414. draw_prot_P12955
   54.5477 prot_pool -> prot_P12955  (extracellular)
   Genes: PEPD

415. draw_prot_P13073
   19.5765 prot_pool -> prot_P13073  (extracellular)
   Genes: COX4I1

416. draw_prot_P13196
   70.5804 prot_pool -> prot_P13196  (extracellular)
   Genes: ALAS1

417. draw_prot_P13497
   111.247 prot_pool -> prot_P13497  (extracellular)
   Genes: BMP1

418. draw_prot_P13639
   95.3373 prot_pool -> prot_P13639  (extracellular)
   Genes: EEF2

419. draw_prot_P13674
   61.0486 prot_pool -> prot_P13674  (extracellular)
   Genes: P4HA1

420. draw_prot_P13716
   36.2947 prot_pool -> prot_P13716  (extracellular)
   Genes: ALAD

421. draw_prot_P13804
   35.0792 prot_pool -> prot_P13804  (extracellular)
   Genes: ETFA

422. draw_prot_P13807
   83.7847 prot_pool -> prot_P13807  (extracellular)
   Genes: GYS1

423. draw_prot_P13861
   45.518 prot_pool -> prot_P13861  (extracellular)
   Genes: PRKAR2A

424. draw_prot_P13929
   46.9864 prot_pool -> prot_P13929  (extracellular)
   Genes: ENO3

425. draw_prot_P13995
   37.8948 prot_pool -> prot_P13995  (extracellular)
   Genes: MTHFD2

426. draw_prot_P14060
   42.2511 prot_pool -> prot_P14060  (extracellular)
   Genes: HSD3B1

427. draw_prot_P14091
   43.3117 prot_pool -> prot_P14091  (extracellular)
   Genes: CTSE

428. draw_prot_P14314
   59.4248 prot_pool -> prot_P14314  (extracellular)
   Genes: PRKCSH

429. draw_prot_P14324
   48.275 prot_pool -> prot_P14324  (extracellular)
   Genes: FDPS

430. draw_prot_P14550
   36.5727 prot_pool -> prot_P14550  (extracellular)
   Genes: AKR1A1

431. draw_prot_P14555
   16.0825 prot_pool -> prot_P14555  (extracellular)
   Genes: PLA2G2A

432. draw_prot_P14618
   57.9364 prot_pool -> prot_P14618  (extracellular)
   Genes: PKM

433. draw_prot_P14621
   11.1394 prot_pool -> prot_P14621  (extracellular)
   Genes: ACYP2

434. draw_prot_P14854
   10.1923 prot_pool -> prot_P14854  (extracellular)
   Genes: COX6B1

435. draw_prot_P14868
   57.1357 prot_pool -> prot_P14868  (extracellular)
   Genes: DARS1

436. draw_prot_P14902
   45.3259 prot_pool -> prot_P14902  (extracellular)
   Genes: IDO1

437. draw_prot_P14927
   13.5303 prot_pool -> prot_P14927  (extracellular)
   Genes: UQCRB

438. draw_prot_P15056
   84.4363 prot_pool -> prot_P15056  (extracellular)
   Genes: BRAF

439. draw_prot_P15104
   42.064 prot_pool -> prot_P15104  (extracellular)
   Genes: GLUL

440. draw_prot_P15121
   35.853 prot_pool -> prot_P15121  (extracellular)
   Genes: AKR1B1

441. draw_prot_P15289
   53.5879 prot_pool -> prot_P15289  (extracellular)
   Genes: ARSA

442. draw_prot_P15291
   43.92 prot_pool -> prot_P15291  (extracellular)
   Genes: B4GALT1

443. draw_prot_P15309
   44.5657 prot_pool -> prot_P15309  (extracellular)
   Genes: ACP3

444. draw_prot_P15313
   56.8326 prot_pool -> prot_P15313  (extracellular)
   Genes: ATP6V1B1

445. draw_prot_P15428
   28.977 prot_pool -> prot_P15428  (extracellular)
   Genes: HPGD

446. draw_prot_P15531
   17.1485 prot_pool -> prot_P15531  (extracellular)
   Genes: NME1

447. draw_prot_P15559
   30.8673 prot_pool -> prot_P15559  (extracellular)
   Genes: NQO1

448. draw_prot_P15586
   62.0815 prot_pool -> prot_P15586  (extracellular)
   Genes: GNS

449. draw_prot_P15735
   46.4419 prot_pool -> prot_P15735  (extracellular)
   Genes: PHKG2

450. draw_prot_P15848
   59.6868 prot_pool -> prot_P15848  (extracellular)
   Genes: ARSB

451. draw_prot_P15907
   46.6041 prot_pool -> prot_P15907  (extracellular)
   Genes: ST6GAL1

452. draw_prot_P15954
   7.24541 prot_pool -> prot_P15954  (extracellular)
   Genes: COX7C

453. draw_prot_P16050
   74.8038 prot_pool -> prot_P16050  (extracellular)
   Genes: ALOX15

454. draw_prot_P16152
   30.3746 prot_pool -> prot_P16152  (extracellular)
   Genes: CBR1

455. draw_prot_P16219
   44.2969 prot_pool -> prot_P16219  (extracellular)
   Genes: ACADS

456. draw_prot_P16278
   76.0742 prot_pool -> prot_P16278  (extracellular)
   Genes: GLB1

457. draw_prot_P16298
   59.0237 prot_pool -> prot_P16298  (extracellular)
   Genes: PPP3CB

458. draw_prot_P16444
   45.6736 prot_pool -> prot_P16444  (extracellular)
   Genes: DPEP1

459. draw_prot_P16591
   94.6369 prot_pool -> prot_P16591  (extracellular)
   Genes: FER

460. draw_prot_P16615
   114.756 prot_pool -> prot_P16615  (extracellular)
   Genes: ATP2A2

461. draw_prot_P16662
   60.694 prot_pool -> prot_P16662  (extracellular)
   Genes: UGT2B7

462. draw_prot_P16930
   46.374 prot_pool -> prot_P16930  (extracellular)
   Genes: FAH

463. draw_prot_P17050
   46.5644 prot_pool -> prot_P17050  (extracellular)
   Genes: NAGA

464. draw_prot_P17174
   46.247 prot_pool -> prot_P17174  (extracellular)
   Genes: GOT1

465. draw_prot_P17252
   76.7491 prot_pool -> prot_P17252  (extracellular)
   Genes: PRKCA

466. draw_prot_P17568
   16.4019 prot_pool -> prot_P17568  (extracellular)
   Genes: NDUFB7

467. draw_prot_P17612
   40.5891 prot_pool -> prot_P17612  (extracellular)
   Genes: PRKACA

468. draw_prot_P17706
   48.4728 prot_pool -> prot_P17706  (extracellular)
   Genes: PTPN2

469. draw_prot_P17707
   38.3392 prot_pool -> prot_P17707  (extracellular)
   Genes: AMD1

470. draw_prot_P17752
   50.9846 prot_pool -> prot_P17752  (extracellular)
   Genes: TPH1

471. draw_prot_P17812
   66.6897 prot_pool -> prot_P17812  (extracellular)
   Genes: CTPS1

472. draw_prot_P17858
   85.0176 prot_pool -> prot_P17858  (extracellular)
   Genes: PFKL

473. draw_prot_P17900
   20.8383 prot_pool -> prot_P17900  (extracellular)
   Genes: GM2A

474. draw_prot_P18031
   49.9664 prot_pool -> prot_P18031  (extracellular)
   Genes: PTPN1

475. draw_prot_P18054
   75.6936 prot_pool -> prot_P18054  (extracellular)
   Genes: ALOX12

476. draw_prot_P18283
   21.9538 prot_pool -> prot_P18283  (extracellular)
   Genes: GPX2

477. draw_prot_P18405
   29.4583 prot_pool -> prot_P18405  (extracellular)
   Genes: SRD5A1

478. draw_prot_P18433
   90.5989 prot_pool -> prot_P18433  (extracellular)
   Genes: PTPRA

479. draw_prot_P18669
   28.8037 prot_pool -> prot_P18669  (extracellular)
   Genes: PGAM1

480. draw_prot_P18827
   32.4613 prot_pool -> prot_P18827  (extracellular)
   Genes: SDC1

481. draw_prot_P18859
   12.5873 prot_pool -> prot_P18859  (extracellular)
   Genes: ATP5PF

482. draw_prot_P19174
   148.531 prot_pool -> prot_P19174  (extracellular)
   Genes: PLCG1

483. draw_prot_P19224
   60.7501 prot_pool -> prot_P19224  (extracellular)
   Genes: UGT1A6

484. draw_prot_P19367
   102.485 prot_pool -> prot_P19367  (extracellular)
   Genes: HK1

485. draw_prot_P19387
   31.4409 prot_pool -> prot_P19387  (extracellular)
   Genes: POLR2C

486. draw_prot_P19388
   24.551 prot_pool -> prot_P19388  (extracellular)
   Genes: POLR2E

487. draw_prot_P19404
   27.3913 prot_pool -> prot_P19404  (extracellular)
   Genes: NDUFV2

488. draw_prot_P19440
   61.4097 prot_pool -> prot_P19440  (extracellular)
   Genes: GGT1

489. draw_prot_P19525
   62.0935 prot_pool -> prot_P19525  (extracellular)
   Genes: EIF2AK2

490. draw_prot_P19526
   41.2512 prot_pool -> prot_P19526  (extracellular)
   Genes: FUT1

491. draw_prot_P19623
   33.8244 prot_pool -> prot_P19623  (extracellular)
   Genes: SRM

492. draw_prot_P19784
   41.2128 prot_pool -> prot_P19784  (extracellular)
   Genes: CSNK2A2

493. draw_prot_P19801
   85.3768 prot_pool -> prot_P19801  (extracellular)
   Genes: AOC1

494. draw_prot_P19961
   57.7091 prot_pool -> prot_P19961  (extracellular)
   Genes: AMY2B

495. draw_prot_P20020
   138.754 prot_pool -> prot_P20020  (extracellular)
   Genes: ATP2B1

496. draw_prot_P20594
   117.021 prot_pool -> prot_P20594  (extracellular)
   Genes: NPR2

497. draw_prot_P20674
   16.762 prot_pool -> prot_P20674  (extracellular)
   Genes: COX5A

498. draw_prot_P20711
   53.9259 prot_pool -> prot_P20711  (extracellular)
   Genes: DDC

499. draw_prot_P20813
   56.2778 prot_pool -> prot_P20813  (extracellular)
   Genes: CYP2B6

500. draw_prot_P20815
   57.108 prot_pool -> prot_P20815  (extracellular)
   Genes: CYP3A5

501. draw_prot_P20839
   55.4053 prot_pool -> prot_P20839  (extracellular)
   Genes: IMPDH1

502. draw_prot_P20933
   37.208 prot_pool -> prot_P20933  (extracellular)
   Genes: AGA

503. draw_prot_P21127
   92.706 prot_pool -> prot_P21127  (extracellular)
   Genes: CDK11B

504. draw_prot_P21217
   42.1169 prot_pool -> prot_P21217  (extracellular)
   Genes: FUT3

505. draw_prot_P21281
   56.5003 prot_pool -> prot_P21281  (extracellular)
   Genes: ATP6V1B2

506. draw_prot_P21283
   43.9411 prot_pool -> prot_P21283  (extracellular)
   Genes: ATP6V1C1

507. draw_prot_P21397
   59.6809 prot_pool -> prot_P21397  (extracellular)
   Genes: MAOA

508. draw_prot_P21399
   98.3979 prot_pool -> prot_P21399  (extracellular)
   Genes: ACO1

509. draw_prot_P21549
   43.0097 prot_pool -> prot_P21549  (extracellular)
   Genes: AGXT

510. draw_prot_P21589
   63.3671 prot_pool -> prot_P21589  (extracellular)
   Genes: NT5E

511. draw_prot_P21673
   20.0238 prot_pool -> prot_P21673  (extracellular)
   Genes: SAT1

512. draw_prot_P21675
   212.675 prot_pool -> prot_P21675  (extracellular)
   Genes: TAF1

513. draw_prot_P21695
   37.5672 prot_pool -> prot_P21695  (extracellular)
   Genes: GPD1

514. draw_prot_P21802
   92.0242 prot_pool -> prot_P21802  (extracellular)
   Genes: FGFR2

515. draw_prot_P21860
   148.097 prot_pool -> prot_P21860  (extracellular)
   Genes: ERBB3

516. draw_prot_P21912
   31.6295 prot_pool -> prot_P21912  (extracellular)
   Genes: SDHB

517. draw_prot_P21953
   43.1221 prot_pool -> prot_P21953  (extracellular)
   Genes: BCKDHB

518. draw_prot_P21964
   30.0368 prot_pool -> prot_P21964  (extracellular)
   Genes: COMT

519. draw_prot_P22033
   83.1337 prot_pool -> prot_P22033  (extracellular)
   Genes: MMUT

520. draw_prot_P22083
   59.0837 prot_pool -> prot_P22083  (extracellular)
   Genes: FUT4

521. draw_prot_P22102
   107.766 prot_pool -> prot_P22102  (extracellular)
   Genes: GART

522. draw_prot_P22234
   47.0787 prot_pool -> prot_P22234  (extracellular)
   Genes: PAICS

523. draw_prot_P22304
   61.8726 prot_pool -> prot_P22304  (extracellular)
   Genes: IDS

524. draw_prot_P22307
   58.993 prot_pool -> prot_P22307  (extracellular)
   Genes: SCP2

525. draw_prot_P22309
   59.5909 prot_pool -> prot_P22309  (extracellular)
   Genes: UGT1A1

526. draw_prot_P22310
   60.0245 prot_pool -> prot_P22310  (extracellular)
   Genes: UGT1A4

527. draw_prot_P22352
   25.552 prot_pool -> prot_P22352  (extracellular)
   Genes: GPX3

528. draw_prot_P22392
   17.2978 prot_pool -> prot_P22392  (extracellular)
   Genes: NME2

529. draw_prot_P22455
   87.954 prot_pool -> prot_P22455  (extracellular)
   Genes: FGFR4

530. draw_prot_P22607
   87.709 prot_pool -> prot_P22607  (extracellular)
   Genes: FGFR3

531. draw_prot_P22680
   57.6602 prot_pool -> prot_P22680  (extracellular)
   Genes: CYP7A1

532. draw_prot_P22694
   40.6221 prot_pool -> prot_P22694  (extracellular)
   Genes: PRKACB

533. draw_prot_P22695
   48.4425 prot_pool -> prot_P22695  (extracellular)
   Genes: UQCRC2

534. draw_prot_P22760
   45.7332 prot_pool -> prot_P22760  (extracellular)
   Genes: AADAC

535. draw_prot_P22830
   47.8618 prot_pool -> prot_P22830  (extracellular)
   Genes: FECH

536. draw_prot_P23219
   68.6857 prot_pool -> prot_P23219  (extracellular)
   Genes: PTGS1

537. draw_prot_P23368
   65.443 prot_pool -> prot_P23368  (extracellular)
   Genes: ME2

538. draw_prot_P23378
   112.729 prot_pool -> prot_P23378  (extracellular)
   Genes: GLDC

539. draw_prot_P23381
   53.1649 prot_pool -> prot_P23381  (extracellular)
   Genes: WARS1

540. draw_prot_P23434
   18.8843 prot_pool -> prot_P23434  (extracellular)
   Genes: GCSH

541. draw_prot_P23443
   59.139 prot_pool -> prot_P23443  (extracellular)
   Genes: RPS6KB1

542. draw_prot_P23458
   133.276 prot_pool -> prot_P23458  (extracellular)
   Genes: JAK1

543. draw_prot_P23467
   224.299 prot_pool -> prot_P23467  (extracellular)
   Genes: PTPRB

544. draw_prot_P23526
   47.7156 prot_pool -> prot_P23526  (extracellular)
   Genes: AHCY

545. draw_prot_P23634
   137.919 prot_pool -> prot_P23634  (extracellular)
   Genes: ATP2B4

546. draw_prot_P23677
   51.0085 prot_pool -> prot_P23677  (extracellular)
   Genes: ITPKA

547. draw_prot_P23743
   82.6295 prot_pool -> prot_P23743  (extracellular)
   Genes: DGKA

548. draw_prot_P23786
   73.7764 prot_pool -> prot_P23786  (extracellular)
   Genes: CPT2

549. draw_prot_P23919
   23.8191 prot_pool -> prot_P23919  (extracellular)
   Genes: DTYMK

550. draw_prot_P23921
   90.0691 prot_pool -> prot_P23921  (extracellular)
   Genes: RRM1

551. draw_prot_P24298
   54.6365 prot_pool -> prot_P24298  (extracellular)
   Genes: GPT

552. draw_prot_P24311
   9.16041 prot_pool -> prot_P24311  (extracellular)
   Genes: COX7B

553. draw_prot_P24539
   28.9083 prot_pool -> prot_P24539  (extracellular)
   Genes: ATP5PB

554. draw_prot_P24557
   60.5178 prot_pool -> prot_P24557  (extracellular)
   Genes: TBXAS1

555. draw_prot_P24666
   18.0423 prot_pool -> prot_P24666  (extracellular)
   Genes: ACP1

556. draw_prot_P24723
   77.8276 prot_pool -> prot_P24723  (extracellular)
   Genes: PRKCH

557. draw_prot_P24752
   45.1992 prot_pool -> prot_P24752  (extracellular)
   Genes: ACAT1

558. draw_prot_P24928
   217.175 prot_pool -> prot_P24928  (extracellular)
   Genes: ENSG00000181222

559. draw_prot_P24941
   33.9292 prot_pool -> prot_P24941  (extracellular)
   Genes: CDK2

560. draw_prot_P25325
   33.1782 prot_pool -> prot_P25325  (extracellular)
   Genes: MPST

561. draw_prot_P25445
   37.7317 prot_pool -> prot_P25445  (extracellular)
   Genes: FAS

562. draw_prot_P25705
   59.7502 prot_pool -> prot_P25705  (extracellular)
   Genes: ATP5F1A

563. draw_prot_P25774
   37.4952 prot_pool -> prot_P25774  (extracellular)
   Genes: CTSS

564. draw_prot_P26045
   103.989 prot_pool -> prot_P26045  (extracellular)
   Genes: PTPN3

565. draw_prot_P26358
   183.164 prot_pool -> prot_P26358  (extracellular)
   Genes: DNMT1

566. draw_prot_P26440
   46.319 prot_pool -> prot_P26440  (extracellular)
   Genes: IVD

567. draw_prot_P26572
   50.878 prot_pool -> prot_P26572  (extracellular)
   Genes: MGAT1

568. draw_prot_P26639
   83.4341 prot_pool -> prot_P26639  (extracellular)
   Genes: TARS1

569. draw_prot_P26640
   140.475 prot_pool -> prot_P26640  (extracellular)
   Genes: VARS1

570. draw_prot_P27037
   57.847 prot_pool -> prot_P27037  (extracellular)
   Genes: ACVR2A

571. draw_prot_P27144
   25.2678 prot_pool -> prot_P27144  (extracellular)
   Genes: AK4

572. draw_prot_P27338
   58.7623 prot_pool -> prot_P27338  (extracellular)
   Genes: MAOB

573. draw_prot_P27361
   43.1352 prot_pool -> prot_P27361  (extracellular)
   Genes: MAPK3

574. draw_prot_P27448
   84.4879 prot_pool -> prot_P27448  (extracellular)
   Genes: MARK3

575. draw_prot_P27449
   15.7357 prot_pool -> prot_P27449  (extracellular)
   Genes: ATP6V0C

576. draw_prot_P27469
   11.3212 prot_pool -> prot_P27469  (extracellular)
   Genes: G0S2

577. draw_prot_P27707
   30.5182 prot_pool -> prot_P27707  (extracellular)
   Genes: DCK

578. draw_prot_P27708
   242.982 prot_pool -> prot_P27708  (extracellular)
   Genes: CAD

579. draw_prot_P27986
   83.5975 prot_pool -> prot_P27986  (extracellular)
   Genes: PIK3R1

580. draw_prot_P27987
   102.376 prot_pool -> prot_P27987  (extracellular)
   Genes: ITPKB

581. draw_prot_P28330
   47.6551 prot_pool -> prot_P28330  (extracellular)
   Genes: ACADL

582. draw_prot_P28331
   79.4669 prot_pool -> prot_P28331  (extracellular)
   Genes: NDUFS1

583. draw_prot_P28340
   123.63 prot_pool -> prot_P28340  (extracellular)
   Genes: POLD1

584. draw_prot_P28482
   41.3894 prot_pool -> prot_P28482  (extracellular)
   Genes: MAPK1

585. draw_prot_P28562
   39.2976 prot_pool -> prot_P28562  (extracellular)
   Genes: DUSP1

586. draw_prot_P28827
   163.681 prot_pool -> prot_P28827  (extracellular)
   Genes: PTPRM

587. draw_prot_P28838
   56.1658 prot_pool -> prot_P28838  (extracellular)
   Genes: LAP3

588. draw_prot_P29074
   105.91 prot_pool -> prot_P29074  (extracellular)
   Genes: PTPN4

589. draw_prot_P29218
   30.1885 prot_pool -> prot_P29218  (extracellular)
   Genes: IMPA1

590. draw_prot_P29317
   108.265 prot_pool -> prot_P29317  (extracellular)
   Genes: EPHA2

591. draw_prot_P29323
   117.492 prot_pool -> prot_P29323  (extracellular)
   Genes: EPHB2

592. draw_prot_P29350
   67.5603 prot_pool -> prot_P29350  (extracellular)
   Genes: PTPN6

593. draw_prot_P29401
   67.8771 prot_pool -> prot_P29401  (extracellular)
   Genes: TKT

594. draw_prot_P29474
   133.288 prot_pool -> prot_P29474  (extracellular)
   Genes: NOS3

595. draw_prot_P29597
   133.649 prot_pool -> prot_P29597  (extracellular)
   Genes: TYK2

596. draw_prot_P30038
   61.7189 prot_pool -> prot_P30038  (extracellular)
   Genes: ALDH4A1

597. draw_prot_P30041
   25.0347 prot_pool -> prot_P30041  (extracellular)
   Genes: PRDX6

598. draw_prot_P30043
   22.1192 prot_pool -> prot_P30043  (extracellular)
   Genes: BLVRB

599. draw_prot_P30044
   22.0862 prot_pool -> prot_P30044  (extracellular)
   Genes: PRDX5

600. draw_prot_P30048
   27.6924 prot_pool -> prot_P30048  (extracellular)
   Genes: PRDX3

601. draw_prot_P30049
   17.4898 prot_pool -> prot_P30049  (extracellular)
   Genes: ATP5F1D

602. draw_prot_P30084
   31.3871 prot_pool -> prot_P30084  (extracellular)
   Genes: ECHS1

603. draw_prot_P30085
   22.2221 prot_pool -> prot_P30085  (extracellular)
   Genes: CMPK1

604. draw_prot_P30153
   65.3081 prot_pool -> prot_P30153  (extracellular)
   Genes: PPP2R1A

605. draw_prot_P30154
   66.213 prot_pool -> prot_P30154  (extracellular)
   Genes: PPP2R1B

606. draw_prot_P30291
   71.597 prot_pool -> prot_P30291  (extracellular)
   Genes: WEE1

607. draw_prot_P30304
   59.0863 prot_pool -> prot_P30304  (extracellular)
   Genes: CDC25A

608. draw_prot_P30305
   64.9872 prot_pool -> prot_P30305  (extracellular)
   Genes: CDC25B

609. draw_prot_P30307
   53.3642 prot_pool -> prot_P30307  (extracellular)
   Genes: CDC25C

610. draw_prot_P30519
   36.0324 prot_pool -> prot_P30519  (extracellular)
   Genes: HMOX2

611. draw_prot_P30520
   50.0967 prot_pool -> prot_P30520  (extracellular)
   Genes: ADSS2

612. draw_prot_P30566
   54.8889 prot_pool -> prot_P30566  (extracellular)
   Genes: ADSL

613. draw_prot_P30793
   27.9029 prot_pool -> prot_P30793  (extracellular)
   Genes: GCH1

614. draw_prot_P30837
   57.2056 prot_pool -> prot_P30837  (extracellular)
   Genes: ALDH1B1

615. draw_prot_P30838
   50.3945 prot_pool -> prot_P30838  (extracellular)
   Genes: ALDH3A1

616. draw_prot_P30876
   133.895 prot_pool -> prot_P30876  (extracellular)
   Genes: POLR2B

617. draw_prot_P31040
   72.6908 prot_pool -> prot_P31040  (extracellular)
   Genes: SDHA

618. draw_prot_P31153
   43.6602 prot_pool -> prot_P31153  (extracellular)
   Genes: MAT2A

619. draw_prot_P31213
   28.3931 prot_pool -> prot_P31213  (extracellular)
   Genes: SRD5A2

620. draw_prot_P31321
   43.0725 prot_pool -> prot_P31321  (extracellular)
   Genes: PRKAR1B

621. draw_prot_P31350
   44.8772 prot_pool -> prot_P31350  (extracellular)
   Genes: RRM2

622. draw_prot_P31749
   55.6857 prot_pool -> prot_P31749  (extracellular)
   Genes: AKT1

623. draw_prot_P31751
   55.7682 prot_pool -> prot_P31751  (extracellular)
   Genes: AKT2

624. draw_prot_P31930
   52.6454 prot_pool -> prot_P31930  (extracellular)
   Genes: UQCRC1

625. draw_prot_P31937
   35.3287 prot_pool -> prot_P31937  (extracellular)
   Genes: HIBADH

626. draw_prot_P31939
   64.6153 prot_pool -> prot_P31939  (extracellular)
   Genes: ATIC

627. draw_prot_P32019
   112.851 prot_pool -> prot_P32019  (extracellular)
   Genes: INPP5B

628. draw_prot_P32119
   21.8916 prot_pool -> prot_P32119  (extracellular)
   Genes: PRDX2

629. draw_prot_P32189
   61.244 prot_pool -> prot_P32189  (extracellular)
   Genes: GK

630. draw_prot_P32320
   16.1845 prot_pool -> prot_P32320  (extracellular)
   Genes: CDA

631. draw_prot_P32321
   20.0158 prot_pool -> prot_P32321  (extracellular)
   Genes: DCTD

632. draw_prot_P32322
   33.3605 prot_pool -> prot_P32322  (extracellular)
   Genes: PYCR1

633. draw_prot_P32929
   44.5076 prot_pool -> prot_P32929  (extracellular)
   Genes: CTH

634. draw_prot_P33121
   77.9426 prot_pool -> prot_P33121  (extracellular)
   Genes: ACSL1

635. draw_prot_P33316
   26.5631 prot_pool -> prot_P33316  (extracellular)
   Genes: DUT

636. draw_prot_P33908
   72.9678 prot_pool -> prot_P33908  (extracellular)
   Genes: MAN1A1

637. draw_prot_P33981
   97.0714 prot_pool -> prot_P33981  (extracellular)
   Genes: TTK

638. draw_prot_P34059
   58.0256 prot_pool -> prot_P34059  (extracellular)
   Genes: GALNS

639. draw_prot_P34896
   53.0821 prot_pool -> prot_P34896  (extracellular)
   Genes: SHMT1

640. draw_prot_P34897
   55.9926 prot_pool -> prot_P34897  (extracellular)
   Genes: SHMT2

641. draw_prot_P34925
   67.5067 prot_pool -> prot_P34925  (extracellular)
   Genes: RYK

642. draw_prot_P34949
   46.6555 prot_pool -> prot_P34949  (extracellular)
   Genes: MPI

643. draw_prot_P35236
   40.5289 prot_pool -> prot_P35236  (extracellular)
   Genes: PTPN7

644. draw_prot_P35269
   58.2398 prot_pool -> prot_P35269  (extracellular)
   Genes: GTF2F1

645. draw_prot_P35270
   28.0483 prot_pool -> prot_P35270  (extracellular)
   Genes: SPR

646. draw_prot_P35354
   68.9954 prot_pool -> prot_P35354  (extracellular)
   Genes: PTGS2

647. draw_prot_P35475
   72.6695 prot_pool -> prot_P35475  (extracellular)
   Genes: IDUA

648. draw_prot_P35573
   174.762 prot_pool -> prot_P35573  (extracellular)
   Genes: AGL

649. draw_prot_P35610
   64.7338 prot_pool -> prot_P35610  (extracellular)
   Genes: SOAT1

650. draw_prot_P35658
   213.618 prot_pool -> prot_P35658  (extracellular)
   Genes: NUP214

651. draw_prot_P35790
   52.2486 prot_pool -> prot_P35790  (extracellular)
   Genes: CHKA

652. draw_prot_P35813
   42.4473 prot_pool -> prot_P35813  (extracellular)
   Genes: PPM1A

653. draw_prot_P35914
   34.3598 prot_pool -> prot_P35914  (extracellular)
   Genes: HMGCL

654. draw_prot_P36507
   44.4238 prot_pool -> prot_P36507  (extracellular)
   Genes: MAP2K2

655. draw_prot_P36542
   32.9958 prot_pool -> prot_P36542  (extracellular)
   Genes: ATP5F1C

656. draw_prot_P36543
   26.1451 prot_pool -> prot_P36543  (extracellular)
   Genes: ATP6V1E1

657. draw_prot_P36551
   50.1515 prot_pool -> prot_P36551  (extracellular)
   Genes: CPOX

658. draw_prot_P36871
   61.4485 prot_pool -> prot_P36871  (extracellular)
   Genes: PGM1

659. draw_prot_P36873
   36.9834 prot_pool -> prot_P36873  (extracellular)
   Genes: PPP1CC

660. draw_prot_P36894
   60.197 prot_pool -> prot_P36894  (extracellular)
   Genes: BMPR1A

661. draw_prot_P36896
   56.8061 prot_pool -> prot_P36896  (extracellular)
   Genes: ACVR1B

662. draw_prot_P36897
   55.9593 prot_pool -> prot_P36897  (extracellular)
   Genes: TGFBR1

663. draw_prot_P36954
   14.5231 prot_pool -> prot_P36954  (extracellular)
   Genes: POLR2I

664. draw_prot_P36956
   121.675 prot_pool -> prot_P36956  (extracellular)
   Genes: SREBF1

665. draw_prot_P36957
   48.755 prot_pool -> prot_P36957  (extracellular)
   Genes: DLST

666. draw_prot_P36969
   22.1745 prot_pool -> prot_P36969  (extracellular)
   Genes: GPX4

667. draw_prot_P37059
   42.7848 prot_pool -> prot_P37059  (extracellular)
   Genes: HSD17B2

668. draw_prot_P37173
   64.5671 prot_pool -> prot_P37173  (extracellular)
   Genes: TGFBR2

669. draw_prot_P37198
   53.2543 prot_pool -> prot_P37198  (extracellular)
   Genes: NUP62

670. draw_prot_P37268
   48.1149 prot_pool -> prot_P37268  (extracellular)
   Genes: FDFT1

671. draw_prot_P37287
   54.1261 prot_pool -> prot_P37287  (extracellular)
   Genes: PIGA

672. draw_prot_P37837
   37.5398 prot_pool -> prot_P37837  (extracellular)
   Genes: TALDO1

673. draw_prot_P38117
   27.8433 prot_pool -> prot_P38117  (extracellular)
   Genes: ETFB

674. draw_prot_P38571
   45.4185 prot_pool -> prot_P38571  (extracellular)
   Genes: LIPA

675. draw_prot_P38606
   68.3035 prot_pool -> prot_P38606  (extracellular)
   Genes: ATP6V1A

676. draw_prot_P39656
   50.8003 prot_pool -> prot_P39656  (extracellular)
   Genes: DDOST

677. draw_prot_P40261
   29.5737 prot_pool -> prot_P40261  (extracellular)
   Genes: NNMT

678. draw_prot_P40925
   36.4258 prot_pool -> prot_P40925  (extracellular)
   Genes: MDH1

679. draw_prot_P40926
   35.5029 prot_pool -> prot_P40926  (extracellular)
   Genes: MDH2

680. draw_prot_P40937
   38.4962 prot_pool -> prot_P40937  (extracellular)
   Genes: RFC5

681. draw_prot_P40939
   82.9988 prot_pool -> prot_P40939  (extracellular)
   Genes: HADHA

682. draw_prot_P41227
   26.4583 prot_pool -> prot_P41227  (extracellular)
   Genes: NAA10

683. draw_prot_P41236
   23.015 prot_pool -> prot_P41236  (extracellular)
   Genes: PPP1R2

684. draw_prot_P41240
   50.7038 prot_pool -> prot_P41240  (extracellular)
   Genes: CSK

685. draw_prot_P41247
   27.9802 prot_pool -> prot_P41247  (extracellular)
   Genes: PNPLA4

686. draw_prot_P41250
   83.1648 prot_pool -> prot_P41250  (extracellular)
   Genes: GARS1

687. draw_prot_P41252
   144.496 prot_pool -> prot_P41252  (extracellular)
   Genes: IARS1

688. draw_prot_P41279
   52.9242 prot_pool -> prot_P41279  (extracellular)
   Genes: MAP3K8

689. draw_prot_P41743
   68.2618 prot_pool -> prot_P41743  (extracellular)
   Genes: PRKCI

690. draw_prot_P42126
   32.8158 prot_pool -> prot_P42126  (extracellular)
   Genes: ECI1

691. draw_prot_P42285
   117.804 prot_pool -> prot_P42285  (extracellular)
   Genes: MTREX

692. draw_prot_P42330
   36.8529 prot_pool -> prot_P42330  (extracellular)
   Genes: AKR1C3

693. draw_prot_P42336
   124.283 prot_pool -> prot_P42336  (extracellular)
   Genes: PIK3CA

694. draw_prot_P42338
   122.761 prot_pool -> prot_P42338  (extracellular)
   Genes: PIK3CB

695. draw_prot_P42356
   236.829 prot_pool -> prot_P42356  (extracellular)
   Genes: PI4KA

696. draw_prot_P42681
   61.2578 prot_pool -> prot_P42681  (extracellular)
   Genes: TXK

697. draw_prot_P42684
   128.342 prot_pool -> prot_P42684  (extracellular)
   Genes: ABL2

698. draw_prot_P42685
   58.2535 prot_pool -> prot_P42685  (extracellular)
   Genes: FRK

699. draw_prot_P42765
   41.9238 prot_pool -> prot_P42765  (extracellular)
   Genes: ACAA2

700. draw_prot_P42898
   74.5958 prot_pool -> prot_P42898  (extracellular)
   Genes: MTHFR

701. draw_prot_P43034
   46.6375 prot_pool -> prot_P43034  (extracellular)
   Genes: PAFAH1B1

702. draw_prot_P43155
   70.8571 prot_pool -> prot_P43155  (extracellular)
   Genes: CRAT

703. draw_prot_P43234
   35.9573 prot_pool -> prot_P43234  (extracellular)
   Genes: CTSO

704. draw_prot_P43235
   36.9656 prot_pool -> prot_P43235  (extracellular)
   Genes: CTSK

705. draw_prot_P43251
   61.1323 prot_pool -> prot_P43251  (extracellular)
   Genes: BTD

706. draw_prot_P43304
   80.852 prot_pool -> prot_P43304  (extracellular)
   Genes: GPD2

707. draw_prot_P43353
   51.8393 prot_pool -> prot_P43353  (extracellular)
   Genes: ALDH3B1

708. draw_prot_P43378
   68.0193 prot_pool -> prot_P43378  (extracellular)
   Genes: PTPN9

709. draw_prot_P43405
   72.0654 prot_pool -> prot_P43405  (extracellular)
   Genes: SYK

710. draw_prot_P43490
   55.5203 prot_pool -> prot_P43490  (extracellular)
   Genes: NAMPT

711. draw_prot_P45954
   47.4849 prot_pool -> prot_P45954  (extracellular)
   Genes: ACADSB

712. draw_prot_P45983
   48.2952 prot_pool -> prot_P45983  (extracellular)
   Genes: MAPK8

713. draw_prot_P45984
   48.1387 prot_pool -> prot_P45984  (extracellular)
   Genes: MAPK9

714. draw_prot_P45985
   44.2874 prot_pool -> prot_P45985  (extracellular)
   Genes: MAP2K4

715. draw_prot_P46019
   138.407 prot_pool -> prot_P46019  (extracellular)
   Genes: PHKA2

716. draw_prot_P46734
   39.3181 prot_pool -> prot_P46734  (extracellular)
   Genes: MAP2K3

717. draw_prot_P46926
   32.6681 prot_pool -> prot_P46926  (extracellular)
   Genes: GNPDA1

718. draw_prot_P46976
   39.3834 prot_pool -> prot_P46976  (extracellular)
   Genes: GYG1

719. draw_prot_P46977
   80.5288 prot_pool -> prot_P46977  (extracellular)
   Genes: STT3A

720. draw_prot_P47712
   85.238 prot_pool -> prot_P47712  (extracellular)
   Genes: PLA2G4A

721. draw_prot_P47895
   56.1078 prot_pool -> prot_P47895  (extracellular)
   Genes: ALDH1A3

722. draw_prot_P47897
   87.7978 prot_pool -> prot_P47897  (extracellular)
   Genes: QARS1

723. draw_prot_P47985
   29.6678 prot_pool -> prot_P47985  (extracellular)
   Genes: UQCRFS1

724. draw_prot_P48047
   23.2771 prot_pool -> prot_P48047  (extracellular)
   Genes: ATP5PO

725. draw_prot_P48163
   64.149 prot_pool -> prot_P48163  (extracellular)
   Genes: ME1

726. draw_prot_P48200
   105.043 prot_pool -> prot_P48200  (extracellular)
   Genes: IREB2

727. draw_prot_P48201
   14.693 prot_pool -> prot_P48201  (extracellular)
   Genes: ATP5MC3

728. draw_prot_P48426
   46.2241 prot_pool -> prot_P48426  (extracellular)
   Genes: PIP4K2A

729. draw_prot_P48449
   83.308 prot_pool -> prot_P48449  (extracellular)
   Genes: LSS

730. draw_prot_P48454
   58.1288 prot_pool -> prot_P48454  (extracellular)
   Genes: PPP3CC

731. draw_prot_P48506
   72.7651 prot_pool -> prot_P48506  (extracellular)
   Genes: GCLC

732. draw_prot_P48507
   30.7268 prot_pool -> prot_P48507  (extracellular)
   Genes: GCLM

733. draw_prot_P48637
   52.3844 prot_pool -> prot_P48637  (extracellular)
   Genes: GSS

734. draw_prot_P48651
   55.527 prot_pool -> prot_P48651  (extracellular)
   Genes: PTDSS1

735. draw_prot_P48728
   43.9457 prot_pool -> prot_P48728  (extracellular)
   Genes: AMT

736. draw_prot_P48729
   38.9144 prot_pool -> prot_P48729  (extracellular)
   Genes: CSNK1A1

737. draw_prot_P48730
   47.3297 prot_pool -> prot_P48730  (extracellular)
   Genes: CSNK1D

738. draw_prot_P48735
   50.9088 prot_pool -> prot_P48735  (extracellular)
   Genes: IDH2

739. draw_prot_P49005
   51.289 prot_pool -> prot_P49005  (extracellular)
   Genes: POLD2

740. draw_prot_P49137
   45.5675 prot_pool -> prot_P49137  (extracellular)
   Genes: MAPKAPK2

741. draw_prot_P49189
   53.8013 prot_pool -> prot_P49189  (extracellular)
   Genes: ALDH9A1

742. draw_prot_P49247
   33.2687 prot_pool -> prot_P49247  (extracellular)
   Genes: RPIA

743. draw_prot_P49326
   60.2199 prot_pool -> prot_P49326  (extracellular)
   Genes: FMO5

744. draw_prot_P49327
   273.425 prot_pool -> prot_P49327  (extracellular)
   Genes: FASN

745. draw_prot_P49336
   53.2833 prot_pool -> prot_P49336  (extracellular)
   Genes: CDK8

746. draw_prot_P49354
   44.4082 prot_pool -> prot_P49354  (extracellular)
   Genes: FNTA

747. draw_prot_P49356
   48.7732 prot_pool -> prot_P49356  (extracellular)
   Genes: FNTB

748. draw_prot_P49366
   40.9702 prot_pool -> prot_P49366  (extracellular)
   Genes: DHPS

749. draw_prot_P49411
   49.541 prot_pool -> prot_P49411  (extracellular)
   Genes: TUFM

750. draw_prot_P49419
   58.4865 prot_pool -> prot_P49419  (extracellular)
   Genes: ALDH7A1

751. draw_prot_P49441
   43.9975 prot_pool -> prot_P49441  (extracellular)
   Genes: INPP1

752. draw_prot_P49585
   41.7306 prot_pool -> prot_P49585  (extracellular)
   Genes: PCYT1A

753. draw_prot_P49588
   106.809 prot_pool -> prot_P49588  (extracellular)
   Genes: AARS1

754. draw_prot_P49589
   85.4724 prot_pool -> prot_P49589  (extracellular)
   Genes: CARS1

755. draw_prot_P49591
   58.7766 prot_pool -> prot_P49591  (extracellular)
   Genes: SARS1

756. draw_prot_P49593
   49.8305 prot_pool -> prot_P49593  (extracellular)
   Genes: PPM1F

757. draw_prot_P49641
   130.538 prot_pool -> prot_P49641  (extracellular)
   Genes: MAN2A2

758. draw_prot_P49674
   47.3147 prot_pool -> prot_P49674  (extracellular)
   Genes: CSNK1E

759. draw_prot_P49748
   70.3895 prot_pool -> prot_P49748  (extracellular)
   Genes: ACADVL

760. draw_prot_P49753
   53.2181 prot_pool -> prot_P49753  (extracellular)
   Genes: ACOT2

761. draw_prot_P49759
   57.2901 prot_pool -> prot_P49759  (extracellular)
   Genes: CLK1

762. draw_prot_P49760
   60.0897 prot_pool -> prot_P49760  (extracellular)
   Genes: CLK2

763. draw_prot_P49761
   73.5145 prot_pool -> prot_P49761  (extracellular)
   Genes: CLK3

764. draw_prot_P49790
   153.937 prot_pool -> prot_P49790  (extracellular)
   Genes: NUP153

765. draw_prot_P49792
   358.195 prot_pool -> prot_P49792  (extracellular)
   Genes: RANBP2

766. draw_prot_P49821
   50.8166 prot_pool -> prot_P49821  (extracellular)
   Genes: NDUFV1

767. draw_prot_P49842
   40.9157 prot_pool -> prot_P49842  (extracellular)
   Genes: WHR1

768. draw_prot_P49895
   28.9241 prot_pool -> prot_P49895  (extracellular)
   Genes: DIO1

769. draw_prot_P49902
   64.9691 prot_pool -> prot_P49902  (extracellular)
   Genes: NT5C2

770. draw_prot_P49914
   23.2555 prot_pool -> prot_P49914  (extracellular)
   Genes: MTHFS

771. draw_prot_P49915
   76.7146 prot_pool -> prot_P49915  (extracellular)
   Genes: GMPS

772. draw_prot_P49961
   57.9637 prot_pool -> prot_P49961  (extracellular)
   Genes: ENTPD1

773. draw_prot_P50053
   32.5227 prot_pool -> prot_P50053  (extracellular)
   Genes: KHK

774. draw_prot_P50135
   33.2947 prot_pool -> prot_P50135  (extracellular)
   Genes: HNMT

775. draw_prot_P50213
   39.5914 prot_pool -> prot_P50213  (extracellular)
   Genes: IDH3A

776. draw_prot_P50225
   34.165 prot_pool -> prot_P50225  (extracellular)
   Genes: SULT1A1

777. draw_prot_P50336
   50.7651 prot_pool -> prot_P50336  (extracellular)
   Genes: PPOX

778. draw_prot_P50416
   88.3669 prot_pool -> prot_P50416  (extracellular)
   Genes: CPT1A